AGORA2 Staphylococcus aureus M0404, a genome-scale metabolic model of Staphylococcus aureus M0404: subsystems with one or two reactions

Polycyclic aromatic hydrocarbon degradation
1. Salicylate hydroxylase (EC 1.14.13.1)
   1-Hydroxy-2-naphthoate + 2 proton + Nicotinamide adenine dinucleotide - reduced + O2 -> 1,2-Naphthalenediol + Carbon dioxide + Water + Nicotinamide adenine dinucleotide  (cytosol)
   Genes: B962_RS14380
2. salicylate,NADH:oxygen oxidoreductase (1-hydroxylating, decarboxylating), EC 1.14.13.1
   proton + Nicotinamide adenine dinucleotide - reduced + O2 + Salicylic acid, o-Hydroxybenzoic acid -> Catechol + Carbon dioxide + Water + Nicotinamide adenine dinucleotide  (cytosol)
   Genes: B962_RS14380

Benzoate degradation
1. 4-oxalocrotonate tautomerase, EC 5.3.2.6
   2-Hydroxymuconate <-> 4-Oxalocrotonate  (cytosol)
   Genes: B962_RS09350

Vitamin B6 metabolism
1. 4-Hydroxy-L-threonine synthase, EC 4.2.3.1
   Water + O-Phospho-4-hydroxy-L-threonine -> 4-Hydroxy-L-threonine + hydrogenphosphate  (cytosol)
   Genes: B962_RS09190
2. Pyridoxine biosynthesis glutamine amidotransferase, EC 2.4.2.-
   Glyceraldehyde 3-phosphate + L-glutamine + D-ribulose 5-phosphate(2-) -> L-glutamate + 3 Water + proton + hydrogenphosphate + Pyridoxal 5-phosphate  (cytosol)
   Genes: B962_RS05300 or B962_RS05295

Aminobenzoate degradation
1. 4-Nitrophenyl phosphate phosphohydrolase, EC 3.1.3.1, 3.1.3.2, 3.1.3.41
   4-nitrophenyl phosphate(2-) + Water -> proton + hydrogenphosphate + 4-Hydroxynitrobenzene, p-Nitrophenol  (cytosol)
   Genes: B962_RS15960
2. Acylamide aminohydrolase, EC 3.5.1.4
   Benzamide + Water -> benzoate + Ammonium  (cytosol)
   Genes: B962_RS13040

Methane metabolism
1. D-arabino-3-Hexulose 6-phosphate formaldehyde-lyase, EC 4.1.2.43
   formaldehyde + D-ribulose 5-phosphate(2-) <-> D-arabino-6-Phospho-hex-3-ulose  (cytosol)
   Genes: B962_RS05550
2. 6-phospho-3-hexuloisomerase, EC 5.3.1.27
   D-arabino-6-Phospho-hex-3-ulose <-> D-Fructose 6-phosphate  (cytosol)
   Genes: B962_RS05555

Oxidative phosphorylation
1. Cytochrome Cbb3 oxidase (Ubiquinol), EC 1.10.3.10
   4 proton [cytosol] + 0.5 O2 [cytosol] + Ubiquinol-8 [cytosol] -> Water [cytosol] + 4 proton [extracellular space] + Ubiquinone-8 [cytosol]
   Genes: 1224929.3.720_10.peg or 1224929.3.721_9.peg or 1224929.3.722_11.peg or 1224929.3.723_12.peg
2. Inorganic Diphosphatase, EC 3.6.1.1
   Water + Diphosphate -> proton + 2 hydrogenphosphate  (cytosol)
   Genes: B962_RS12585

tRNA Charging
1. glutamyl-tRNA reductase, EC 1.2.1.70
   L-Glutamyl-tRNA(Glu) + proton + Nicotinamide adenine dinucleotide phosphate - reduced -> L-Glutamate 1-semialdehyde + Nicotinamide adenine dinucleotide phosphate + tRNA (Glu)  (cytosol)
   Genes: B962_RS11200
2. Glutamyl-tRNA synthetase, EC 6.1.1.17
   ATP + L-glutamate + tRNA (Glu) -> AMP + L-Glutamyl-tRNA(Glu) + Diphosphate  (cytosol)
   Genes: B962_RS05340

Miscellaneous
1. Carboxylic Acid Dissociation, EC 4.2.1.1
   Carbon dioxide + Water <-> proton + Bicarbonate  (cytosol)

Selenoamino acid metabolism
1. Cystathionine Gamma-Lyase, EC 4.4.1.1
   Water + selenomethionine <-> 2-Oxobutanoate + Methaneselenol + Ammonium  (cytosol)
   Genes: 1224929.3.151.peg

Biosynthesis of siderophore group nonribosomal peptides
1. isochorismatase, EC 3.3.2.1
   Water + Isochorismate -> 2,3-Dihydro-2,3-dihydroxybenzoate + Pyruvate  (cytosol)
   Genes: B962_RS16050

Nitrogen metabolism
1. nitric oxide dioxygenase, EC 1.14.12.17
   Nicotinamide adenine dinucleotide - reduced + 2 Nitric oxide + 2 O2 -> proton + Nicotinamide adenine dinucleotide + 2 Nitrate  (cytosol)
   Genes: 1224929.3.2647_88.peg
2. nitric oxide dioxygenase, EC 1.14.12.17
   Nicotinamide adenine dinucleotide phosphate - reduced + 2 Nitric oxide + 2 O2 -> proton + Nicotinamide adenine dinucleotide phosphate + 2 Nitrate  (cytosol)
   Genes: 1224929.3.2647_88.peg

Lipoate metabolism
1. RE1944, EC 2.3.1.65
   ATP + Lipoate <-> lipoyl-AMP(1-) + Diphosphate  (cytosol)
   Genes: B962_RS04410 or B962_RS07690

Sulfur metabolism
1. sulfite reductase (NADPH2), EC 1.8.1.2
   5 proton + 3 Nicotinamide adenine dinucleotide phosphate - reduced + Sulfite -> 3 Water + Hydrogen sulfide + 3 Nicotinamide adenine dinucleotide phosphate  (cytosol)
   Genes: 1224929.3.2330_15.peg
2. Thioredoxin reductase (EC 1.8.1.9)
   proton + Nicotinamide adenine dinucleotide phosphate - reduced + Oxidized thioredoxin <-> Nicotinamide adenine dinucleotide phosphate + Reduced thioredoxin  (cytosol)
   Genes: B962_RS06500 or B962_RS14715 or B962_RS09915

Others
1. Peptide-methionine thioredoxin-disulfide S-oxidoreductase
   Water + Peptide-L-methionine + Oxidized thioredoxin <-> Peptide-L-methionine (R)-S-oxide + Reduced thioredoxin  (cytosol)
   Genes: B962_RS09650